Glycolysis / Gluconeogenesis - Mucilaginibacter sp. 21P
KEGG pathway mug00010
Organism: Mucilaginibacter sp. 21P (Prokaryotes > Bacteria > Bacteroidota > Mucilaginibacter)
The steps and any description are KEGG's general ones. This genome's genes are matched to them by orthology.
Only part of this genome's gene assignments is listed here.
Class: Metabolism > Carbohydrate metabolism

Glycolysis (Embden-Meyerhof pathway), glucose => pyruvate (module M00001, complete in this genome):
1. alpha-D-Glucose => alpha-D-Glucose 6-phosphate. Reaction R01786 or R02189 or R09085.
2. alpha-D-Glucose 6-phosphate <=> D-Fructose 6-phosphate (R13199, EC 5.3.1.9). Catalysed by glucose-6-phosphate isomerase: pgi (INP83_00870).
3. D-Fructose 6-phosphate => D-Fructose 1,6-bisphosphate. ATP + D-Fructose 6-phosphate <=> ADP + D-Fructose 1,6-bisphosphate (R00756, EC 2.7.1.11). Catalysed by 6-phosphofructokinase 1: pfkA (INP83_03880), pfkA (INP83_18465).
4. D-Fructose 1,6-bisphosphate <=> Glycerone phosphate + D-Glyceraldehyde 3-phosphate (R01068, EC 4.1.2.13). Catalysed by fructose-bisphosphate aldolase, class II: fbaA (INP83_09725).
5. Glycerone phosphate <=> D-Glyceraldehyde 3-phosphate. Reaction R01015.
6. D-Glyceraldehyde 3-phosphate <=> 3-Phospho-D-glyceroyl phosphate. D-Glyceraldehyde 3-phosphate + Orthophosphate + NAD+ <=> 3-Phospho-D-glyceroyl phosphate + NADH + H+ (R01061, EC 1.2.1.12). Catalysed by glyceraldehyde 3-phosphate dehydrogenase (phosphorylating): gap (INP83_08440), gap (INP83_11680), gap (INP83_18475).
7. 3-Phospho-D-glyceroyl phosphate <=> 3-Phospho-D-glycerate. Reaction R01512.
8. 3-Phospho-D-glycerate <=> 2-Phospho-D-glycerate. Reaction R01518.
9. 2-Phospho-D-glycerate <=> Phosphoenolpyruvate. 2-Phospho-D-glycerate <=> Phosphoenolpyruvate + H2O (R00658, EC 4.2.1.11). Catalysed by enolase 1/2/3: eno (INP83_20110).
10. Phosphoenolpyruvate => Pyruvate. ATP + Pyruvate <=> ADP + Phosphoenolpyruvate (R00200, EC 2.7.1.40). Catalysed by pyruvate kinase: pyk (INP83_05730).

Gluconeogenesis, oxaloacetate => fructose-6P (module M00003, complete in this genome):
1. Oxaloacetate => Phosphoenolpyruvate. ATP + Oxaloacetate <=> ADP + Phosphoenolpyruvate + CO2 (R00341, EC 4.1.1.49). Catalysed by phosphoenolpyruvate carboxykinase (ATP): pckA (INP83_02160).
2. Phosphoenolpyruvate <=> 2-Phospho-D-glycerate. Reaction R00658 (eno), as in step 9 of module M00001.
3. 2-Phospho-D-glycerate <=> 3-Phospho-D-glycerate. Reaction R01518.
4. 3-Phospho-D-glycerate <=> 3-Phospho-D-glyceroyl phosphate. Reaction R01512.
5. 3-Phospho-D-glyceroyl phosphate <=> D-Glyceraldehyde 3-phosphate. Reaction R01061 (gap), as in step 6 of module M00001.
6. D-Glyceraldehyde 3-phosphate <=> Glycerone phosphate. Reaction R01015.
7. Glycerone phosphate + D-Glyceraldehyde 3-phosphate <=> D-Fructose 1,6-bisphosphate. Reaction R01068 (fbaA), as in step 4 of module M00001.
8. D-Fructose 1,6-bisphosphate => D-Fructose 6-phosphate. D-Fructose 1,6-bisphosphate + H2O <=> D-Fructose 6-phosphate + Orthophosphate (R00762, EC 3.1.3.11). Catalysed by fructose-1,6-bisphosphatase I: fbp (INP83_14370).

Further reactions:
- Pyruvate + Thiamin diphosphate => 2-(alpha-Hydroxyethyl)thiamine diphosphate. Pyruvate + Thiamin diphosphate <=> 2-(alpha-Hydroxyethyl)thiamine diphosphate + CO2 (R00014, EC 1.2.4.1). Catalysed by pyruvate dehydrogenase E1 component subunit alpha: pdhA (INP83_01265).
- 2-(alpha-Hydroxyethyl)thiamine diphosphate + Enzyme N6-(lipoyl)lysine <=> [Dihydrolipoyllysine-residue acetyltransferase] S-acetyldihydrolipoyllysine + Thiamin diphosphate (R03270, EC 1.2.4.1). Catalysed by pyruvate dehydrogenase E1 component subunit alpha: pdhA.
- Enzyme N6-(dihydrolipoyl)lysine <=> Enzyme N6-(lipoyl)lysine. Enzyme N6-(dihydrolipoyl)lysine + NAD+ <=> Enzyme N6-(lipoyl)lysine + NADH + H+ (R07618, EC 1.8.1.4). Catalysed by dihydrolipoyl dehydrogenase: lpdA (INP83_08225), lpdA (INP83_17035).
- alpha-D-Glucose 6-phosphate <=> beta-D-Glucose 6-phosphate (R02739, EC 5.3.1.9). Catalysed by glucose-6-phosphate isomerase: pgi.
- alpha-D-Glucose 6-phosphate <=> beta-D-Fructose 6-phosphate (R02740, EC 5.3.1.9). Catalysed by glucose-6-phosphate isomerase: pgi.
- Acetate => Acetyl-CoA. ATP + Acetate + CoA <=> AMP + Diphosphate + Acetyl-CoA (R00235, EC 6.2.1.1). Catalysed by acetyl-CoA synthetase: acs (INP83_20445).

Modules complete in this genome:
- Glycolysis, core module involving three-carbon compounds (M00002)
- Gluconeogenesis, oxaloacetate => fructose-6P (M00003)
- Glycolysis (Embden-Meyerhof pathway), glucose => pyruvate (M00001)
